Path2Models BMID000000141108: Peptidoglycan biosynthesis
Organism: Aspergillus oryzae (strain ATCC 42149 / RIB 40)
2 reactions and 1 gene.
The model assigns no subsystems; reactions are grouped by the KEGG pathway of their KEGG reaction, so a group may be only a fragment of its pathway. Arrows are two-way because the pipeline did not curate directions.

reaction | equation | compartment | EC | gene rule | PMID
UDP-N-acetylmuramate:NADP+ oxidoreductase | H(+) + NADH(2-) + UDP-N-acetyl-3-O-(1-carboxylatovinyl)-alpha-D-glucosamine <=> UDP-N-acetyl-alpha-D-muramate + NAD(+) | intracellular | 1.1.1.158 | AOR_1_26064 | -
UDP-N-acetylmuramate:NADP+ oxidoreductase | H(+) + UDP-N-acetyl-3-O-(1-carboxylatovinyl)-alpha-D-glucosamine + NADPH <=> NADP(+) + UDP-N-acetyl-alpha-D-muramate | intracellular | 1.1.1.158 | AOR_1_26064 | -